Cell Envelope Biosynthesis in an organism or community that the file does not name
Subsystem of SRR9220588.asm1 (Gibbons-Lab/2021_microbiome_course_data), a genome-scale metabolic model of an organism or community that the file does not name. It holds 53 reactions and 40 genes.
The model file names no subsystems; reactions are grouped by the subsystem or pathway that their identifiers have in BiGG, VMH, KEGG or MetaCyc, so a group may be only a fragment of its pathway.

reaction | equation | compartment | EC | gene rule | PMID
3-hydroxyacyl-[acyl-carrier-protein] dehydratase (n-C8:0) | (R)-3-Hydroxyoctanoyl-[acyl-carrier protein] → H2O + Trans-Oct-2-enoyl-[acyl-carrier protein] | cytosol | 2.3.1.-, 2.3.1.85, 2.3.1.86, 4.2.1.58, 4.2.1.59, 4.2.1.61 | k141_197_171 or k141_31_46 | -
Enoyl-[acyl-carrier-protein] reductase (NADH) (n-C8:0) | H+ + Nicotinamide adenine dinucleotide - reduced + Trans-Oct-2-enoyl-[acyl-carrier protein] → Nicotinamide adenine dinucleotide + Octanoyl-ACP (n-C8:0ACP) | cytosol | 2.3.1.- | k141_261_35 | -
Fatty-acyl-ACP hydrolase | H2O + Octanoyl-ACP (n-C8:0ACP) → Acyl carrier protein + H+ + Octanoate (n-C8:0) | cytosol | 3.1.2.21 | k141_242_11 | -
Acyl-[acyl-carrier-protein] synthetase  (n-C14:1) | Acyl carrier protein + ATP + Tetradecenoate (n-C14:1) → AMP + Diphosphate + Cis-tetradec-7-enoyl-[acyl-carrier protein] (n-C14:1) | cytosol | 6.2.1.20 | k141_262_37 or (k141_197_50 and k141_262_37) | -
Fatty-acyl-ACP hydrolase | H2O + Cis-tetradec-7-enoyl-[acyl-carrier protein] (n-C14:1) → Acyl carrier protein + H+ + Tetradecenoate (n-C14:1) | cytosol | 3.1.2.14 | k141_15_22 or k141_242_11 | -
Acyl-[acyl-carrier-protein] synthetase  (n-C16:1) | Acyl carrier protein + ATP + Hexadecenoate (n-C16:1) → AMP + Cis-hexadec-9-enoyl-[acyl-carrier protein] (n-C16:1) + Diphosphate | cytosol | - | k141_262_37 or (k141_197_50 and k141_262_37) | -
Fatty-acyl-ACP hydrolase | H2O + Cis-hexadec-9-enoyl-[acyl-carrier protein] (n-C16:1) → Acyl carrier protein + H+ + Hexadecenoate (n-C16:1) | cytosol | 3.1.2.14 | k141_15_22 or k141_242_11 | -
Acyl-[acyl-carrier-protein] synthetase  (n-C12:0) | Acyl carrier protein + ATP + Dodecanoate (n-C12:0) → AMP + Dodecanoyl-ACP (n-C12:0ACP) + Diphosphate | cytosol | 6.2.1. | k141_262_37 or (k141_197_50 and k141_262_37) | -
Fatty-acyl-ACP hydrolase | Dodecanoyl-ACP (n-C12:0ACP) + H2O → Acyl carrier protein + Dodecanoate (n-C12:0) + H+ | cytosol | 3.1.2.21 | k141_15_22 or k141_242_11 | -
Acyl-[acyl-carrier-protein] synthetase  (n-C8:0) | Acyl carrier protein + ATP + Octanoate (n-C8:0) → AMP + Octanoyl-ACP (n-C8:0ACP) + Diphosphate | cytosol | 6.2.1. | k141_262_37 or (k141_197_50 and k141_262_37) | -
Enoyl-[acyl-carrier-protein] reductase (NADPH) (n-C8:0) | H+ + Nicotinamide adenine dinucleotide phosphate - reduced + Trans-Oct-2-enoyl-[acyl-carrier protein] → Nicotinamide adenine dinucleotide phosphate + Octanoyl-ACP (n-C8:0ACP) | cytosol | 2.3.1.86 | k141_261_35 | -
D-alanine-D-alanine ligase (reversible) | 2 D-Alanine + ATP ⇌ ADP + D-Alanyl-D-alanine + H+ + Phosphate | cytosol | 6.3.2.4 | k141_237_32 or k141_273_20 | -
UDP-N-acetylmuramoyl-L-alanyl-D-glutamyl-meso-2,6-diaminopimeloyl-D-alanyl-D-alanine synthetase | D-Alanyl-D-alanine + ATP + UDP-N-acetylmuramoyl-L-alanyl-D-gamma-glutamyl-meso-2,6-diaminopimelate → ADP + H+ + Phosphate + UDP-N-acetylmuramoyl-L-alanyl-D-glutamyl-meso-2,6-diaminopimeloyl-D-alanyl-D-alanine | cytosol | 6.3.2.10 | k141_273_26 | -
Phospho-N-acetylmuramoyl-pentapeptide-transferase (meso-2,6-diaminopimelate) | Undecaprenyl phosphate + UDP-N-acetylmuramoyl-L-alanyl-D-glutamyl-meso-2,6-diaminopimeloyl-D-alanyl-D-alanine → Undecaprenyl-diphospho-N-acetylmuramoyl-L-alanyl-D-glutamyl-meso-2,6-diaminopimeloyl-D-alanyl-D-alanine + UMP | cytosol | 2.7.8.13 | k141_273_25 | -
UDP-N-acetylglucosamine-N-acetylmuramyl-(pentapeptide)pyrophosphoryl-undecaprenol N-acetylglucosamine transferase | UDP-N-acetyl-D-glucosamine + Undecaprenyl-diphospho-N-acetylmuramoyl-L-alanyl-D-glutamyl-meso-2,6-diaminopimeloyl-D-alanyl-D-alanine → H+ + Undecaprenyl-diphospho-N-acetylmuramoyl-(N-acetylglucosamine)-L-ala-D-glu-meso-2,6-diaminopimeloyl-D-ala-D-ala + UDP | cytosol | 2.4.1.227 | k141_273_22 | -
Ethanolamine ammonia-lyase | Ethanolamine → Acetaldehyde + Ammonium | cytosol | 4.3.1.7 | k141_263_38 or (k141_263_37 and k141_263_38) | -
Fatty-acid-CoA ligase (decanoate transport via vectoral Co-A coupling) | ATP [cytosol] + Coenzyme A [cytosol] + Decanoate (n-C10:0) [periplasm] + H+ [periplasm] → AMP [cytosol] + Decanoyl-CoA (n-C10:0CoA) [cytosol] + H+ [cytosol] + Diphosphate [cytosol] | several | - | k141_52_112 or k141_52_6 or k141_77_8 | -
Fatty-acid-CoA thioesterase (decanoate) | Decanoyl-CoA (n-C10:0CoA) + H2O → Coenzyme A + Decanoate (n-C10:0) + H+ | cytosol | 3.1.2.2 | k141_217_9 | -
Fatty-acid-CoA ligase (dodecanoate transport via vectoral Co-A coupling) | ATP [cytosol] + Coenzyme A [cytosol] + Dodecanoate (n-C12:0) [periplasm] + H+ [periplasm] → AMP [cytosol] + Dodecanoyl-CoA (n-C12:0CoA) [cytosol] + H+ [cytosol] + Diphosphate [cytosol] | several | - | k141_52_112 or k141_52_6 or k141_77_8 | -
Fatty-acid-CoA thioesterase (dodecanoate) | Dodecanoyl-CoA (n-C12:0CoA) + H2O → Coenzyme A + Dodecanoate (n-C12:0) + H+ | cytosol | 3.1.2.2 | k141_217_9 | -
Fatty-acid-CoA ligase (tetradecanoate transport via vectoral Co-A coupling) | ATP [cytosol] + Coenzyme A [cytosol] + H+ [periplasm] + Tetradecanoate (n-C14:0) [periplasm] → AMP [cytosol] + H+ [cytosol] + Diphosphate [cytosol] + Tetradecanoyl-CoA (n-C14:0CoA) [cytosol] | several | - | k141_52_112 or k141_52_6 or k141_77_8 | -
Fatty-acid-CoA thioesterase (tetradecanoate) | H2O + Tetradecanoyl-CoA (n-C14:0CoA) → Coenzyme A + H+ + Tetradecanoate (n-C14:0) | cytosol | 3.1.2.2 | k141_217_9 | -
Fatty-acid-CoA ligase (tetradecenoate transport via vectoral Co-A coupling) | ATP [cytosol] + Coenzyme A [cytosol] + H+ [periplasm] + Tetradecenoate (n-C14:1) [periplasm] → AMP [cytosol] + H+ [cytosol] + Diphosphate [cytosol] + Tetradecenoyl-CoA (n-C14:1CoA) [cytosol] | several | - | k141_52_112 or k141_52_6 or k141_77_8 | -
Fatty-acid-CoA thioesterase (tetradecenoate) | H2O + Tetradecenoyl-CoA (n-C14:1CoA) → Coenzyme A + H+ + Tetradecenoate (n-C14:1) | cytosol | - | k141_217_9 | -
Fatty-acid-CoA ligase (hexadecanoate transport via vectoral Co-A coupling) | ATP [cytosol] + Coenzyme A [cytosol] + H+ [periplasm] + Hexadecanoate (n-C16:0) [periplasm] → AMP [cytosol] + H+ [cytosol] + Palmitoyl-CoA (n-C16:0CoA) [cytosol] + Diphosphate [cytosol] | several | - | k141_52_112 or k141_52_6 or k141_77_8 | -
Fatty-acid-CoA thioesterase (hexadecanoate) | H2O + Palmitoyl-CoA (n-C16:0CoA) → Coenzyme A + H+ + Hexadecanoate (n-C16:0) | cytosol | 3.1.2.2, 3.1.2.22 | k141_217_9 | -
Fatty-acid-CoA ligase (hexadecenoate transport via vectoral Co-A coupling) | ATP [cytosol] + Coenzyme A [cytosol] + H+ [periplasm] + Hexadecenoate (n-C16:1) [periplasm] → AMP [cytosol] + H+ [cytosol] + Hexadecenoyl-CoA (n-C16:1CoA) [cytosol] + Diphosphate [cytosol] | several | - | k141_52_112 or k141_52_6 or k141_77_8 | -
Fatty-acid-CoA thioesterase (hexadecenoate) | H2O + Hexadecenoyl-CoA (n-C16:1CoA) → Coenzyme A + H+ + Hexadecenoate (n-C16:1) | cytosol | - | k141_217_9 | -
Fatty-acid-CoA ligase (octadecanoate transport via vectoral Co-A coupling) | ATP [cytosol] + Coenzyme A [cytosol] + H+ [periplasm] + Octadecanoate (n-C18:0) [periplasm] → AMP [cytosol] + H+ [cytosol] + Diphosphate [cytosol] + Stearoyl-CoA (n-C18:0CoA) [cytosol] | several | - | k141_52_112 or k141_52_6 or k141_77_8 | -
Fatty-acid-CoA thioesterase (octadecanoate) | H2O + Stearoyl-CoA (n-C18:0CoA) → Coenzyme A + H+ + Octadecanoate (n-C18:0) | cytosol | 3.1.2.2 | k141_217_9 | -
Fatty-acid-CoA ligase (octadecenoate transport via vectoral Co-A coupling) | ATP [cytosol] + Coenzyme A [cytosol] + H+ [periplasm] + Octadecenoate (n-C18:1) [periplasm] → AMP [cytosol] + H+ [cytosol] + Octadecenoyl-CoA (n-C18:1CoA) [cytosol] + Diphosphate [cytosol] | several | - | k141_52_112 or k141_52_6 or k141_77_8 | -
Fatty-acid-CoA thioesterase (octadecenoate) | H2O + Octadecenoyl-CoA (n-C18:1CoA) → Coenzyme A + H+ + Octadecenoate (n-C18:1) | cytosol | - | k141_217_9 | -
Fatty-acid-CoA ligase (hexanoate transport via vectoral Co-A coupling) | ATP [cytosol] + Coenzyme A [cytosol] + H+ [periplasm] + Hexanoate (n-C6:0) [periplasm] → AMP [cytosol] + H+ [cytosol] + Hexanoyl-CoA (n-C6:0CoA) [cytosol] + Diphosphate [cytosol] | several | - | k141_52_112 or k141_52_6 or k141_77_8 | -
Fatty-acid-CoA thioesterase (hexanoate) | H2O + Hexanoyl-CoA (n-C6:0CoA) → Coenzyme A + H+ + Hexanoate (n-C6:0) | cytosol | - | k141_217_9 | -
Fatty-acid-CoA ligase (octanoate transport via vectoral Co-A coupling) | ATP [cytosol] + Coenzyme A [cytosol] + H+ [periplasm] + Octanoate (n-C8:0) [periplasm] → AMP [cytosol] + H+ [cytosol] + Octanoyl-CoA (n-C8:0CoA) [cytosol] + Diphosphate [cytosol] | several | - | k141_52_112 or k141_52_6 or k141_77_8 | -
Fatty-acid-CoA thioesterase (octanoate) | H2O + Octanoyl-CoA (n-C8:0CoA) → Coenzyme A + H+ + Octanoate (n-C8:0) | cytosol | - | k141_217_9 | -
Glucosamine-1-phosphate N-acetyltransferase | Acetyl-CoA + D-Glucosamine 1-phosphate → N-Acetyl-D-glucosamine 1-phosphate + Coenzyme A + H+ | cytosol | 2.3.1.157, 2.3.1.4 | k141_23_17 | -
UDP-N-acetylglucosamine diphosphorylase | N-Acetyl-D-glucosamine 1-phosphate + H+ + UTP → Diphosphate + UDP-N-acetyl-D-glucosamine | cytosol | 2.7.7.23 | k141_23_17 | -
UDP-N-acetylglucosamine 1-carboxyvinyltransferase | Phosphoenolpyruvate + UDP-N-acetyl-D-glucosamine → Phosphate + UDP-N-acetyl-3-O-(1-carboxyvinyl)-D-glucosamine | cytosol | 2.5.1.7 | k141_49_34 | -
UDP-N-acetylenolpyruvoylglucosamine reductase | H+ + Nicotinamide adenine dinucleotide phosphate - reduced + UDP-N-acetyl-3-O-(1-carboxyvinyl)-D-glucosamine → Nicotinamide adenine dinucleotide phosphate + UDP-N-acetylmuramate | cytosol | 1.3.1.98 | k141_20_1 or k141_36_46 | -
UDP-N-acetylmuramoyl-L-alanine synthetase | L-Alanine + ATP + UDP-N-acetylmuramate → ADP + H+ + Phosphate + UDP-N-acetylmuramoyl-L-alanine | cytosol | 6.3.2.8 | k141_207_19 or k141_273_21 | -
UDP-N-acetylmuramoyl-L-alanyl-D-glutamate synthetase | ATP + D-Glutamate + UDP-N-acetylmuramoyl-L-alanine → ADP + H+ + Phosphate + UDP-N-acetylmuramoyl-L-alanyl-D-glutamate | cytosol | 6.3.2.9 | k141_273_24 | -
UDP-N-acetylmuramoyl-L-alanyl-D-glutamyl-meso-2,6-diaminopimelate synthetase | Meso-2,6-Diaminoheptanedioate + ATP + UDP-N-acetylmuramoyl-L-alanyl-D-glutamate → ADP + H+ + Phosphate + UDP-N-acetylmuramoyl-L-alanyl-D-gamma-glutamyl-meso-2,6-diaminopimelate | cytosol | 6.3.2.13 | k141_273_27 | -
UTP-glucose-1-phosphate uridylyltransferase (irreversible) | D-Glucose 1-phosphate + H+ + UTP → Diphosphate + UDPglucose | cytosol | 2.7.7.64, 2.7.7.9 | k141_155_53 or k141_56_3 or (k141_155_50 and k141_56_3) | -
Glutamine-fructose-6-phosphate transaminase | D-Fructose 6-phosphate + L-Glutamine → D-Glucosamine 6-phosphate + L-Glutamate | cytosol | 2.6.1.16 | k141_23_18 | -
Phosphoglucosamine mutase | D-Glucosamine 1-phosphate ⇌ D-Glucosamine 6-phosphate | cytosol | 5.4.2.10 | k141_49_47 | -
Glutamate racemase | D-Glutamate ⇌ L-Glutamate | cytosol | 5.1.1.3 | k141_74_74 | -
Myo-inositol 1-phosphatase | H2O + 1D-myo-Inositol 1-phosphate → Myo-Inositol + Phosphate | cytosol | 3.1.3.25 | k141_22_18 or k141_270_12 | -
Undecaprenyl-diphosphatase | H2O + Undecaprenyl diphosphate → H+ + Phosphate + Undecaprenyl phosphate | cytosol | - | k141_261_24 or k141_275_97 or k141_43_22 | -
Undecaprenyl-diphosphatase (periplasm) | H2O + Undecaprenyl diphosphate → H+ + Phosphate + Undecaprenyl phosphate | extracellular space | - | k141_43_22 | -
GDP-mannose mannosyl hydrolase | GDP-D-mannose + H2O → GDP + H+ + D-Mannose | cytosol | - | k141_155_41 | -
GDP-mannose phyrophosphatase | GDP-D-mannose + H2O → GMP + 2 H+ + D-Mannose 1-phosphate | cytosol | 3.6.1.-, 3.6.1.21 | k141_132_8 | -
Mannose-1-phosphate guanylyltransferase (GDP) | GDP + H+ + D-Mannose 1-phosphate → GDP-D-mannose + Phosphate | cytosol | 2.7.7.22 | k141_155_43 or k141_155_53 | -

Genes: k141_197_171, k141_31_46, k141_262_37, k141_197_50, k141_237_32, k141_273_20, k141_261_35, k141_263_38, k141_263_37, k141_15_22, k141_242_11, k141_217_9, k141_52_112, k141_52_6, k141_77_8, k141_23_17, k141_155_53, k141_56_3, k141_155_50, k141_155_41, k141_132_8, k141_23_18, k141_74_74, k141_155_43, k141_22_18, k141_270_12, k141_273_25, k141_49_47, k141_273_27, k141_49_34, k141_273_22, k141_273_24, k141_207_19, k141_273_21, k141_20_1, k141_36_46, k141_261_24, k141_275_97, k141_43_22, k141_273_26